iCN718 strain model 470.3352: One carbon pool by folate
Organism: Acinetobacter baumannii strain 470.3352
9 reactions and 7 genes.

1. Methylenetetrahydrofolate dehydrogenase (NADP) (MTHFD), EC 1.5.1.5
   5,10-Methylenetetrahydrofolate + NADP+ <-> 5,10-Methenyltetrahydrofolate + NADPH  (cytosol)
   Genes: ABAYE0812

2. Methenyltetrahydrofolate cyclohydrolase (MTHFC), EC 1.5.1.15, 3.5.4.9
   H2O + 5,10-Methenyltetrahydrofolate -> 10-Formyltetrahydrofolate + H+  (cytosol)
   Genes: ABAYE0812

3. Methenyltetrahydrofolate cyclohydrolase (MTHFC_1), EC 1.5.1.15, 3.5.4.9
   H2O + 5,10-Methenyltetrahydrofolate <-> 10-Formyltetrahydrofolate  (cytosol)
   Genes: ABAYE0812

4. Formyltetrahydrofolate deformylase (FTHFD), EC 3.5.1.10
   10-Formyltetrahydrofolate + H2O -> Formate + H+ + 5,6,7,8-Tetrahydrofolate  (cytosol)
   Genes: ABAYE3322

5. Dihydrofolate reductase (DHFR), EC 1.5.1.3
   7,8-Dihydrofolate + H+ + NADPH <-> NADP+ + 5,6,7,8-Tetrahydrofolate  (cytosol)
   Genes: ABAYE3315 or ABAYE3644

6. 5 10 methylenetetrahydrofolatereductase  NADPH (MTHFR3), EC 1.5.1.20
   2 H+ + 5,10-Methylenetetrahydrofolate + NADPH -> 5-Methyltetrahydrofolate + NADP+  (cytosol)
   Genes: ABAYE1141 or ABAYE1792

7. 5,10-methylenetetrahydrofolate reductase (NADH) (MTHFR2), EC 1.5.1.20
   2 H+ + 5,10-Methylenetetrahydrofolate + NADH <-> 5-Methyltetrahydrofolate + NAD+  (cytosol)
   Genes: ABAYE1141 or ABAYE1792

8. Thymidylate synthase (TMDS), EC 2.1.1.45
   DUMP C9H11N2O8P + 5,10-Methylenetetrahydrofolate -> 7,8-Dihydrofolate + DTMP C10H13N2O8P  (cytosol)
   Genes: ABAYE3314

9. Dihydrofolate reductase (NAD+) (DHFR2i), EC 1.5.1.3
   7,8-Dihydrofolate + H+ + NADH -> NAD+ + 5,6,7,8-Tetrahydrofolate  (cytosol)
   Genes: ABAYE3315 or ABAYE3644

Genes: ABAYE3315, ABAYE3644, ABAYE0812, ABAYE1141, ABAYE1792, ABAYE3314, ABAYE3322